# Porphyrin metabolism - Staphylococcus aureus subsp. aureus ST228/10388 (MRSA)
KEGG pathway saut00860
Organism: Staphylococcus aureus subsp. aureus ST228/10388 (MRSA) (Prokaryotes > Bacteria > Bacilli > Staphylococcus)
Derived from the reference map by orthology, which does not show that the pathway is active here.
Class: Metabolism > Metabolism of cofactors and vitamins

Porphyrins are a group of chemical compounds with the backbone ring structure consisting of four linked pyrrole units. Metal complexes of porphyrins, as well as those of corrinoids with the one-carbon shorter ring structure, play important biological roles. They include iron-containing heme, magnesium-containing chlorophyll, nickel-containing coenzyme F430 and cobalt-containing cobamide (such as vitamin B12 coenzyme) as shown in this map.

## Heme biosynthesis, bacteria, glutamyl-tRNA => coproporphyrin III => heme (module M00926, complete in this genome)
(1) L-Glutamyl-tRNA(Glu) => (S)-4-Amino-5-oxopentanoate. L-Glutamyl-tRNA(Glu) + NADPH + H+ <=> (S)-4-Amino-5-oxopentanoate + tRNA(Glu) + NADP+ (R04109, EC 1.2.1.70). Catalysed by glutamyl-tRNA reductase: hemA (SAI1T1_2012150).
(2) (S)-4-Amino-5-oxopentanoate => 5-Aminolevulinate. 5-Aminolevulinate <=> (S)-4-Amino-5-oxopentanoate (R02272, EC 5.4.3.8). Catalysed by glutamate-1-semialdehyde 2,1-aminomutase: hemL (SAI1T1_2012100), hemL (SAI1T1_2014100).
(3) 5-Aminolevulinate => Porphobilinogen. 2 5-Aminolevulinate <=> Porphobilinogen + 2 H2O (R00036, EC 4.2.1.24). Catalysed by porphobilinogen synthase: hemB (SAI1T1_2012110).
(4) Porphobilinogen => Hydroxymethylbilane. 4 Porphobilinogen + H2O <=> Hydroxymethylbilane + 4 Ammonia (R00084, EC 2.5.1.61). Catalysed by hydroxymethylbilane synthase: hemC (SAI1T1_2012130).
(5) Hydroxymethylbilane => Uroporphyrinogen III. Hydroxymethylbilane <=> Uroporphyrinogen III + H2O (R03165, EC 4.2.1.75). Catalysed by uroporphyrinogen-III synthase: hemD (SAI1T1_2012120).
(6) Uroporphyrinogen III => Coproporphyrinogen III. Uroporphyrinogen III <=> Coproporphyrinogen III + 4 CO2 (R03197, EC 4.1.1.37). Catalysed by uroporphyrinogen decarboxylase: hemE (SAI1T1_2013550).
(7) Coproporphyrinogen III => Coproporphyrin III. Coproporphyrinogen III + 3 Oxygen <=> Coproporphyrin III + 3 Hydrogen peroxide (R04178, EC 1.3.3.15). Catalysed by protoporphyrinogen/coproporphyrinogen III oxidase: hemY (SAI1T1_2013530).
(8) Coproporphyrin III => Fe-coproporphyrin III. Fe-coproporphyrin III + 2 H+ <=> Coproporphyrin III + Fe2+ (R11329, EC 4.99.1.9). Catalysed by protoporphyrin/coproporphyrin ferrochelatase: hemH (SAI1T1_2013540).
(9) Fe-coproporphyrin III => Heme. Fe-coproporphyrin III + 2 Hydrogen peroxide <=> Heme + 2 CO2 + 4 H2O (R11522, EC 1.3.98.5). Catalysed by hydrogen peroxide-dependent heme synthase: SAI1T1_2004510.

## Heme biosynthesis, plants and bacteria, glutamate => heme (module M00121, partly present)
(1) L-Glutamate => L-Glutamyl-tRNA(Glu). Reaction R05578. No gene is listed for this step.
(2) L-Glutamyl-tRNA(Glu) => (S)-4-Amino-5-oxopentanoate. Reaction R04109 (hemA), as in step 1 of module M00926.
(3) (S)-4-Amino-5-oxopentanoate => 5-Aminolevulinate. Reaction R02272 (hemL), as in step 2 of module M00926.
(4) 5-Aminolevulinate => Porphobilinogen. Reaction R00036 (hemB), as in step 3 of module M00926.
(5) Porphobilinogen => Hydroxymethylbilane. Reaction R00084 (hemC), as in step 4 of module M00926.
(6) Hydroxymethylbilane => Uroporphyrinogen III. Reaction R03165 (hemD), as in step 5 of module M00926.
(7) Uroporphyrinogen III => Coproporphyrinogen III. Reaction R03197 (hemE), as in step 6 of module M00926.
(8) Coproporphyrinogen III => Protoporphyrinogen IX. Reaction R03220 or R06895. No gene is listed for this step.
(9) Protoporphyrinogen IX => Protoporphyrin. Protoporphyrinogen IX + 3 Oxygen <=> Protoporphyrin + 3 Hydrogen peroxide (R03222, EC 1.3.3.4). Catalysed by protoporphyrinogen/coproporphyrinogen III oxidase: hemY.
(10) Protoporphyrin => Heme. Protoporphyrin + Fe2+ <=> Heme + 2 H+ (R00310, EC 4.98.1.1). Catalysed by protoporphyrin/coproporphyrin ferrochelatase: hemH.

## Siroheme biosynthesis, glutamyl-tRNA => siroheme (module M00846, partly present)
(1) L-Glutamyl-tRNA(Glu) => (S)-4-Amino-5-oxopentanoate. Reaction R04109 (hemA), as in step 1 of module M00926.
(2) (S)-4-Amino-5-oxopentanoate => 5-Aminolevulinate. Reaction R02272 (hemL), as in step 2 of module M00926.
(3) 5-Aminolevulinate => Porphobilinogen. Reaction R00036 (hemB), as in step 3 of module M00926.
(4) Porphobilinogen => Hydroxymethylbilane. Reaction R00084 (hemC), as in step 4 of module M00926.
(5) Hydroxymethylbilane => Uroporphyrinogen III. Reaction R03165 (hemD), as in step 5 of module M00926.
(6) Uroporphyrinogen III => Precorrin 2. 2 S-Adenosyl-L-methionine + Uroporphyrinogen III <=> 2 S-Adenosyl-L-homocysteine + Precorrin 2 (R03194, EC 2.1.1.107). Catalysed by uroporphyrin-III C-methyltransferase: nasF (SAI1T1_2017770).
(7) Precorrin 2 => Sirohydrochlorin. Precorrin 2 + NAD+ <=> Sirohydrochlorin + NADH + H+ (R03947, EC 1.3.1.76). Catalysed by precorrin-2 dehydrogenase: SAI1T1_2019570.
(8) Sirohydrochlorin => Siroheme. Reaction R02864. No gene is listed for this step.

## Further reactions
* Uroporphyrinogen I => Coproporphyrinogen I. Uroporphyrinogen I <=> Coproporphyrinogen I + 4 CO2 (R04972, EC 4.1.1.37). Catalysed by uroporphyrinogen decarboxylase: hemE.
* Heme => Heme O. Heme + H2O + trans,trans-Farnesyl diphosphate <=> Heme O + Diphosphate (R07411, EC 2.5.1.141). Catalysed by heme o synthase: ctaB (SAI1T1_2007940).
* Heme O => Heme A. Heme O + H2O + 2 Acceptor <=> Heme A + 2 Reduced acceptor (R07412, EC 1.17.99.9). Catalysed by heme a synthase: ctaA (SAI1T1_2007930).

## Modules complete in this genome
* Heme biosynthesis, bacteria, glutamyl-tRNA => coproporphyrin III => heme (M00926)
